De Novo Triacylglycerol Biosynthesis TG(14:1(9Z)/18:2(9Z,12Z)/20:2(11Z,14Z)) (SMP0032539, PW033439)

Organism: Homo sapiens
Category: Metabolic

Summary:
A triglyceride (TG, triacylglycerol, TAG, or triacylglyceride) is an ester derived from glycerol and three fatty acids. Triglycerides are the main constituents of body fat in humans and other animals, as well as vegetable fat. They are also present in the blood to enable the bidirectional transference of adipose fat and blood glucose from the liver, and are a major component of human skin oils. (Wikipedia) De novo biosynthesis of triglycerides is also known as the phosphatidic acid pathway, and it is mainly associated with the liver and adipose tissue. All membrane-localized enzymes are coloured dark green in the image. First, dihydroxyacetone phosphate (or glycerone phosphate) from glycolysis is used by the cytosolic enzyme glycerol-3-phosphate dehydrogenase [NAD(+)] to synthesize sn-glycerol 3-phosphate. Second, the mitochondrial outer membrane enzyme glycerol-3-phosphate acyltransferase esterifies an acyl-group to the sn-1 position of sn-glycerol 3-phosphate to form 1-acyl-sn-glycerol 3-phosphate (lysophosphatidic acid or LPA). The next three steps are localized to the endoplasmic reticulum membrane. The enzyme 1-acyl-sn-glycerol-3-phosphate acyltransferase converts LPA into phosphatidic acid (1,2-diacyl-sn-glycerol 3-phosphate) by esterifying an acyl-group to the sn-2 position of the glycerol backbone. Next, magnesium-dependent phosphatidate phosphatase catalyzes the conversion of phosphatidic acid into diacylglycerol. Last, the enzyme diacylglycerol O-acyltransferase synthesizes triacylglycerol from diacylglycerol and a fatty acyl-CoA.

Proteins:
Glycerol-3-phosphate acyltransferase 1, mitochondrial (GPAM, Q9HCL2); Glycerol-3-phosphate dehydrogenase [NAD(+)], cytoplasmic (GPD1, P21695); 1-acyl-sn-glycerol-3-phosphate acyltransferase alpha (AGPAT1, Q99943); Diacylglycerol O-acyltransferase 1 (DGAT1, O75907); Phosphatidate phosphatase LPIN1 (LPIN1, Q14693)

Metabolites:
Coenzyme A; DG(14:1(9Z)/18:2(9Z,12Z)/0:0); Dihydroxyacetone phosphate; Eicosadienoyl-CoA; Glycerol 3-phosphate; Hydrogen Ion; LPA(14:1(9Z)/0:0); Linoleoyl-CoA; Myristoleoyl-CoA; NAD; NADH; PA(14:1(9Z)/18:2(9Z,12Z)); Phosphate; TG(14:1(9Z)/18:2(9Z,12Z)/20:2(11Z,14Z)); Water

Reactions:
1. NADH + Dihydroxyacetone phosphate + Hydrogen Ion => NAD + Glycerol 3-phosphate; catalysed by Glycerol-3-phosphate dehydrogenase [NAD(+)], cytoplasmic (GPD1)
2. Myristoleoyl-CoA + Glycerol 3-phosphate => Coenzyme A + LPA(14:1(9Z)/0:0); catalysed by Glycerol-3-phosphate acyltransferase 1, mitochondrial (GPAM)
3. Linoleoyl-CoA + LPA(14:1(9Z)/0:0) => Coenzyme A + PA(14:1(9Z)/18:2(9Z,12Z)); catalysed by 1-acyl-sn-glycerol-3-phosphate acyltransferase alpha (AGPAT1)
4. Water + PA(14:1(9Z)/18:2(9Z,12Z)) => DG(14:1(9Z)/18:2(9Z,12Z)/0:0) + Phosphate; catalysed by Phosphatidate phosphatase LPIN1 (LPIN1)
5. DG(14:1(9Z)/18:2(9Z,12Z)/0:0) + Eicosadienoyl-CoA => TG(14:1(9Z)/18:2(9Z,12Z)/20:2(11Z,14Z)) + Coenzyme A; catalysed by Diacylglycerol O-acyltransferase 1 (DGAT1)

Linked pathways:
Glycolysis via Dihydroxyacetone phosphate

References:
PMID 18238778, PMID 21873652, PMID 16214399, PMID 8944226, PMID 24549054, PMID 7772607, PMID 14702039, PMID 17974005